Biotin metabolism in Yarrowia lipolytica
Subsystem of v4.1.2 (JBiaggi/GECKO), a genome-scale metabolic model of Yarrowia lipolytica. It holds 25 reactions and 12 genes.

1. acetyl-CoA carboxylase, reaction (y000109), EC 6.3.4.14
   5.19298e-05 prot_Q6C416 + 0.000193762 prot_Q6CC91 + acetyl-CoA + ATP + bicarbonate => ADP + H+ + malonyl-CoA + phosphate  (cytoplasm)
   Genes: YALI0E30591g and YALI0C11407g
   Note: Reaction included due to orthology and bidirectional BLAST with S. cerevisiae gene, added by getModelFromHomology

2. B-ketoacyl-ACP synthase (acetoacetyl-ACP) (y002142_EXP_1), EC 2.3.1.41
   258.186 prot_Q6BZV1 [cytoplasm] + 71.1643 prot_Q6C926 [cytoplasm] + acetyl-ACP [mitochondrion] + carboxyacetyl-ACP [mitochondrion] + H+ [mitochondrion] => carbon dioxide [mitochondrion] + ACP1 [mitochondrion] + acetoacetyl-ACP [mitochondrion]
   Genes: YALI0F30679g and YALI0D14850g
   Evidence: PMID 8412701
   Note: Reaction included due to orthology and bidirectional BLAST with S. cerevisiae gene, added by getModelFromHomology, manual curated grRules

3. 3-oxoacyl-ACP reductase (3-hydroxybutanoyl-ACP) (y002145_EXP_1), EC 1.1.1.100
   0.0682009 prot_Q6CBC8 [cytoplasm] + H+ [mitochondrion] + NADPH [mitochondrion] + acetoacetyl-ACP [mitochondrion] => NADP(+) [mitochondrion] + 3-hydroxybutanoyl-ACP [mitochondrion]
   Genes: YALI0C19965g
   Evidence: PMID 9388293
   Note: Reaction included due to orthology with S. cerevisiae gene, added by getModelFromHomology

4. 3-oxoacyl-ACP reductase (3-hydroxybutanoyl-ACP) (y002145_EXP_2), EC 1.1.1.100
   0.0621702 prot_Q6CA49 [cytoplasm] + H+ [mitochondrion] + NADPH [mitochondrion] + acetoacetyl-ACP [mitochondrion] => NADP(+) [mitochondrion] + 3-hydroxybutanoyl-ACP [mitochondrion]
   Genes: YALI0D05929g
   Evidence: PMID 9388293
   Note: Reaction included due to orthology with S. cerevisiae gene, added by getModelFromHomology

5. 3-oxoacyl-ACP reductase (3-hydroxybutanoyl-ACP) (y002145_EXP_3), EC 1.1.1.100
   0.0639551 prot_Q6BZY3 [cytoplasm] + H+ [mitochondrion] + NADPH [mitochondrion] + acetoacetyl-ACP [mitochondrion] => NADP(+) [mitochondrion] + 3-hydroxybutanoyl-ACP [mitochondrion]
   Genes: YALI0F29975g
   Evidence: PMID 9388293
   Note: Reaction included due to orthology with S. cerevisiae gene, added by getModelFromHomology

6. B-ketoacyl-ACP synthase (acetoacetyl-ACP) (y002142_EXP_2), EC 2.3.1.41
   258.186 prot_Q6BZV1 [cytoplasm] + 85.2778 prot_Q6C7X2 [cytoplasm] + acetyl-ACP [mitochondrion] + carboxyacetyl-ACP [mitochondrion] + H+ [mitochondrion] => carbon dioxide [mitochondrion] + ACP1 [mitochondrion] + acetoacetyl-ACP [mitochondrion]
   Genes: YALI0F30679g and YALI0D24629g
   Evidence: PMID 8412701
   Note: Reaction included due to orthology and bidirectional BLAST with S. cerevisiae gene, added by getModelFromHomology, manual curated grRules

7. B-ketoacyl-ACP synthase (3-oxo-hexanoyl-ACP) (y002143_EXP_1), EC 2.3.1.41
   258.186 prot_Q6BZV1 [cytoplasm] + 71.1643 prot_Q6C926 [cytoplasm] + carboxyacetyl-ACP [mitochondrion] + H+ [mitochondrion] + butanoyl-ACP [mitochondrion] => carbon dioxide [mitochondrion] + ACP1 [mitochondrion] + 3-oxo-hexanoyl-ACP [mitochondrion]
   Genes: YALI0F30679g and YALI0D14850g
   Evidence: PMID 8412701
   Note: Reaction included due to orthology and bidirectional BLAST with S. cerevisiae gene, added by getModelFromHomology, manual curated grRules

8. 3-oxoacyl-ACP reductase (3-hydroxyhexanoyl-ACP) (y002146_EXP_1), EC 1.1.1.100
   0.0682009 prot_Q6CBC8 [cytoplasm] + H+ [mitochondrion] + NADPH [mitochondrion] + 3-oxo-hexanoyl-ACP [mitochondrion] => NADP(+) [mitochondrion] + 3-hydroxyhexanoyl-ACP [mitochondrion]
   Genes: YALI0C19965g
   Evidence: PMID 9388293
   Note: Reaction included due to orthology with S. cerevisiae gene, added by getModelFromHomology

9. 3-oxoacyl-ACP reductase (3-hydroxyhexanoyl-ACP) (y002146_EXP_2), EC 1.1.1.100
   0.0621702 prot_Q6CA49 [cytoplasm] + H+ [mitochondrion] + NADPH [mitochondrion] + 3-oxo-hexanoyl-ACP [mitochondrion] => NADP(+) [mitochondrion] + 3-hydroxyhexanoyl-ACP [mitochondrion]
   Genes: YALI0D05929g
   Evidence: PMID 9388293
   Note: Reaction included due to orthology with S. cerevisiae gene, added by getModelFromHomology

10. 3-oxoacyl-ACP reductase (3-hydroxyhexanoyl-ACP) (y002146_EXP_3), EC 1.1.1.100
   0.0639551 prot_Q6BZY3 [cytoplasm] + H+ [mitochondrion] + NADPH [mitochondrion] + 3-oxo-hexanoyl-ACP [mitochondrion] => NADP(+) [mitochondrion] + 3-hydroxyhexanoyl-ACP [mitochondrion]
   Genes: YALI0F29975g
   Evidence: PMID 9388293
   Note: Reaction included due to orthology with S. cerevisiae gene, added by getModelFromHomology

11. B-ketoacyl-ACP synthase (3-oxo-hexanoyl-ACP) (y002143_EXP_2), EC 2.3.1.41
   258.186 prot_Q6BZV1 [cytoplasm] + 85.2778 prot_Q6C7X2 [cytoplasm] + carboxyacetyl-ACP [mitochondrion] + H+ [mitochondrion] + butanoyl-ACP [mitochondrion] => carbon dioxide [mitochondrion] + ACP1 [mitochondrion] + 3-oxo-hexanoyl-ACP [mitochondrion]
   Genes: YALI0F30679g and YALI0D24629g
   Evidence: PMID 8412701
   Note: Reaction included due to orthology and bidirectional BLAST with S. cerevisiae gene, added by getModelFromHomology, manual curated grRules

12. B-ketoacyl-ACP synthase (3-oxo-octanoyl-ACP) (y002144_EXP_1), EC 2.3.1.41
   258.186 prot_Q6BZV1 [cytoplasm] + 71.1643 prot_Q6C926 [cytoplasm] + carboxyacetyl-ACP [mitochondrion] + H+ [mitochondrion] + hexanoyl-ACP [mitochondrion] => carbon dioxide [mitochondrion] + ACP1 [mitochondrion] + 3-oxo-octanoyl-ACP [mitochondrion]
   Genes: YALI0F30679g and YALI0D14850g
   Evidence: PMID 8412701
   Note: Reaction included due to orthology and bidirectional BLAST with S. cerevisiae gene, added by getModelFromHomology, manual curated grRules

13. 3-oxoacyl-ACP reductase (3-hydroxyoctanoyl-ACP) (y002147_EXP_1), EC 1.1.1.100
   0.0682009 prot_Q6CBC8 [cytoplasm] + H+ [mitochondrion] + NADPH [mitochondrion] + 3-oxo-octanoyl-ACP [mitochondrion] => NADP(+) [mitochondrion] + 3-hydroxyoctanoyl-ACP [mitochondrion]
   Genes: YALI0C19965g
   Evidence: PMID 9388293
   Note: Reaction included due to orthology with S. cerevisiae gene, added by getModelFromHomology

14. 3-oxoacyl-ACP reductase (3-hydroxyoctanoyl-ACP) (y002147_EXP_2), EC 1.1.1.100
   0.0621702 prot_Q6CA49 [cytoplasm] + H+ [mitochondrion] + NADPH [mitochondrion] + 3-oxo-octanoyl-ACP [mitochondrion] => NADP(+) [mitochondrion] + 3-hydroxyoctanoyl-ACP [mitochondrion]
   Genes: YALI0D05929g
   Evidence: PMID 9388293
   Note: Reaction included due to orthology with S. cerevisiae gene, added by getModelFromHomology

15. 3-oxoacyl-ACP reductase (3-hydroxyoctanoyl-ACP) (y002147_EXP_3), EC 1.1.1.100
   0.0639551 prot_Q6BZY3 [cytoplasm] + H+ [mitochondrion] + NADPH [mitochondrion] + 3-oxo-octanoyl-ACP [mitochondrion] => NADP(+) [mitochondrion] + 3-hydroxyoctanoyl-ACP [mitochondrion]
   Genes: YALI0F29975g
   Evidence: PMID 9388293
   Note: Reaction included due to orthology with S. cerevisiae gene, added by getModelFromHomology

16. B-ketoacyl-ACP synthase (3-oxo-octanoyl-ACP) (y002144_EXP_2), EC 2.3.1.41
   258.186 prot_Q6BZV1 [cytoplasm] + 85.2778 prot_Q6C7X2 [cytoplasm] + carboxyacetyl-ACP [mitochondrion] + H+ [mitochondrion] + hexanoyl-ACP [mitochondrion] => carbon dioxide [mitochondrion] + ACP1 [mitochondrion] + 3-oxo-octanoyl-ACP [mitochondrion]
   Genes: YALI0F30679g and YALI0D24629g
   Evidence: PMID 8412701
   Note: Reaction included due to orthology and bidirectional BLAST with S. cerevisiae gene, added by getModelFromHomology, manual curated grRules

17. adenosylmethionine-8-amino-7-oxononanoate transaminase (y000146_EXP_1), EC 2.6.1.62
   8-amino-7-oxononanoate + 2.31179 prot_Q6CHH7 + S-adenosyl-L-methionine => S-adenosyl-4-methylthio-2-oxobutanoate + 7,8-diaminononanoate  (cytoplasm)
   Genes: YALI0A08734g
   Note: Reaction curated in iYali4.0

18. adenosylmethionine-8-amino-7-oxononanoate transaminase (reversible) (y000146_REV_EXP_1), EC 2.6.1.62
   S-adenosyl-4-methylthio-2-oxobutanoate + 2.40788 prot_Q6CHH7 + 7,8-diaminononanoate => 8-amino-7-oxononanoate + S-adenosyl-L-methionine  (cytoplasm)
   Genes: YALI0A08734g
   Note: Reaction curated in iYali4.0

19. adenosylmethionine-8-amino-7-oxononanoate transaminase (y000146_EXP_2), EC 2.6.1.62
   8-amino-7-oxononanoate + 1.29943 prot_Q6CCX7 + S-adenosyl-L-methionine => S-adenosyl-4-methylthio-2-oxobutanoate + 7,8-diaminononanoate  (cytoplasm)
   Genes: YALI0C05709g
   Note: Reaction curated in iYali4.0

20. adenosylmethionine-8-amino-7-oxononanoate transaminase (reversible) (y000146_REV_EXP_2), EC 2.6.1.62
   S-adenosyl-4-methylthio-2-oxobutanoate + 1.0274 prot_Q6CCX7 + 7,8-diaminononanoate => 8-amino-7-oxononanoate + S-adenosyl-L-methionine  (cytoplasm)
   Genes: YALI0C05709g
   Note: Reaction curated in iYali4.0

21. dethiobiotin synthase (y000335), EC 6.3.3.3
   7,8-diaminononanoate + ATP + carbon dioxide => ADP + dethiobiotin + 3 H+ + phosphate  (cytoplasm)
   Genes: YALIUNK1
   Note: Reaction curated in iYali4.0

22. biotin synthase (y000229), EC 2.8.1.6
   0.846603 prot_Q6C903 + dethiobiotin + polysulphur => biotin + 2 H+  (cytoplasm)
   Genes: YALI0D15400g
   Note: Reaction included due to orthology and bidirectional BLAST with S. cerevisiae gene, added by getModelFromHomology

23. biotin synthase (reversible) (y000229_REV), EC 2.8.1.6
   0.846603 prot_Q6C903 + biotin + 2 H+ => dethiobiotin + polysulphur  (cytoplasm)
   Genes: YALI0D15400g
   Note: Reaction included due to orthology and bidirectional BLAST with S. cerevisiae gene, added by getModelFromHomology

24. dethiobiotin synthase (reversible) (y000335_REV), EC 6.3.3.3
   ADP + dethiobiotin + 3 H+ + phosphate => 7,8-diaminononanoate + ATP + carbon dioxide  (cytoplasm)
   Genes: YALIUNK1
   Note: Reaction curated in iYali4.0

25. biotin-[acetyl-CoA-carboxylase] ligase (y000230), EC 6.3.4.-, 6.3.4.10, 6.3.4.11, 6.3.4.15, 6.3.4.9
   4.15438e-05 prot_Q6C416 + ATP + biotin + H+ => biotinyl-5'-AMP + diphosphate  (cytoplasm)
   Genes: YALI0E30591g
   Evidence: PMID 9688262
   Note: Reaction included due to orthology and bidirectional BLAST with S. cerevisiae gene, added by getModelFromHomology